2702.105 (emmamglass/Gardnerella_Pangenome): Terpenoid backbone biosynthesis
Organism: Gardnerella vaginalis
9 reactions and 6 genes.
The model file names no subsystems; reactions are grouped by the subsystem or pathway that their identifiers have in BiGG, VMH, KEGG or MetaCyc, so a group may be only a fragment of its pathway.
Gene identifiers with a prefix, such as gvg:HMPREF0421_21152, appear to be sequence matches in KEGG and can belong to other species.

1. Atp:(R)-5-Diphosphomevalonate Carboxy-Lyase (Adding Atp; Isopentenyl-Diphosphate-Forming), EC 4.1.1.33
   5-diphosphomevalonate + ATP -> Isopentenyldiphosphate + ADP + Phosphate + CO2  (cytosol)
   Genes: gvg:HMPREF0421_21152

2. Isopentenylpyrophosphate Isomerase, EC 5.3.3.2
   Isopentenyldiphosphate <-> DMAPP  (cytosol)
   Genes: gvg:HMPREF0421_21151

3. (2E,6E)-farnesyl diphosphate synthetase, EC 2.5.1.1
   Isopentenyldiphosphate + DMAPP -> PPi + H+ + Geranyldiphosphate  (cytosol)
   Genes: gvg:HMPREF0421_20604

4. (2E,6E)-farnesyl diphosphate synthase, EC 2.5.1.10
   Geranyldiphosphate + Isopentenyldiphosphate -> Farnesyldiphosphate + PPi + H+  (cytosol)
   Genes: gvg:HMPREF0421_20604

5. Trans,Trans-Farnesyl-Diphosphate:Isopentenyl-Diphosphate Farnesyltranstransferase, EC 2.5.1.29
   Isopentenyldiphosphate + Farnesyldiphosphate -> Geranylgeranyl diphosphate + PPi + H+  (cytosol)
   Genes: gvg:HMPREF0421_20604

6. Di-Trans,Poly-Cis-Decaprenyl-Diphosphate:Isopentenyl-Diphosphate, EC 2.5.1.31
   trans,trans,cis-Geranylgeranyl diphosphate + 7 Isopentenyldiphosphate -> 7 PPi + 7 H+ + Bactoprenyl diphosphate  (cytosol)
   Genes: gvg:HMPREF0421_20508

7. (E)-4-hydroxy-3-methylbut-2-en-1-yl diphosphate reductase, EC 1.17.1.2
   1-Hydroxy-2-methyl-2-butenyl 4-diphosphate + NADH + H+ -> H2O + NAD + DMAPP  (cytosol)
   Genes: tfr:BR63_04245

8. (E)-4-hydroxy-3-methylbut-2-en-1-yl diphosphate reductase, EC 1.17.1.2
   NADPH + H+ + 1-Hydroxy-2-methyl-2-butenyl 4-diphosphate -> H2O + NADP + Isopentenyldiphosphate  (cytosol)
   Genes: tfr:BR63_04245

9. Hydroxymethylglutaryl-Coa Reductase, EC 1.1.1.88
   2 NAD + CoA + Mevalonic acid <-> HMG-CoA + 2 NADH + 2 H+  (cytosol)
   Genes: gvg:HMPREF0421_21108

Genes: gvg:HMPREF0421_21151, gvg:HMPREF0421_21152, tfr:BR63_04245, gvg:HMPREF0421_21108, gvg:HMPREF0421_20604, gvg:HMPREF0421_20508